Reactions with no subsystem in Achromobacter insuavis (part 4 of 5)
Subsystem of unknown_taxon_SEED_model (opencobra/COBRA.papers), a genome-scale metabolic model of Achromobacter insuavis. It holds 411 reactions and 372 genes.

267. 12-methyl-tridecanoyl-ACP:malonyl-[acyl-carrier-protein] C-acyltransferase (decarboxylating) (rxn05429_c0), EC 2.3.1.0
   Malonyl-acyl-carrierprotein- + 12-methyl-tridecanoyl-ACP → CO2 + ACP + 14-methyl-3-oxo-pentadecanoyl-ACP  (cytosol_0)
   Genes: Achromobacter_insuavis_AXX_A__.RAST.CDS.3518 and (Achromobacter_insuavis_AXX_A__.RAST.CDS.3522 or Achromobacter_insuavis_AXX_A__.RAST.CDS.4655)

268. 14-methyl-3-oxo-pentadecanoyl-ACP:NADP+ oxidoreductase (rxn05430_c0), EC 1.1.1.0
   NADPH + H+ + 14-methyl-3-oxo-pentadecanoyl-ACP ⇌ NADP + 14-methyl-3-hydroxy-pentadecanoyl-ACP  (cytosol_0)
   Genes: Achromobacter_insuavis_AXX_A__.RAST.CDS.4688 or Achromobacter_insuavis_AXX_A__.RAST.CDS.1633 or Achromobacter_insuavis_AXX_A__.RAST.CDS.1618 or Achromobacter_insuavis_AXX_A__.RAST.CDS.3821 or Achromobacter_insuavis_AXX_A__.RAST.CDS.4400 or Achromobacter_insuavis_AXX_A__.RAST.CDS.900 or Achromobacter_insuavis_AXX_A__.RAST.CDS.2231 or Achromobacter_insuavis_AXX_A__.RAST.CDS.1611 or Achromobacter_insuavis_AXX_A__.RAST.CDS.1598 or Achromobacter_insuavis_AXX_A__.RAST.CDS.1451 or Achromobacter_insuavis_AXX_A__.RAST.CDS.3388 or Achromobacter_insuavis_AXX_A__.RAST.CDS.984 or Achromobacter_insuavis_AXX_A__.RAST.CDS.176 or Achromobacter_insuavis_AXX_A__.RAST.CDS.1571 or Achromobacter_insuavis_AXX_A__.RAST.CDS.1617 or Achromobacter_insuavis_AXX_A__.RAST.CDS.5805 or Achromobacter_insuavis_AXX_A__.RAST.CDS.5789 or Achromobacter_insuavis_AXX_A__.RAST.CDS.4360 or Achromobacter_insuavis_AXX_A__.RAST.CDS.6125 or Achromobacter_insuavis_AXX_A__.RAST.CDS.2987 or Achromobacter_insuavis_AXX_A__.RAST.CDS.4347 or Achromobacter_insuavis_AXX_A__.RAST.CDS.3520 or Achromobacter_insuavis_AXX_A__.RAST.CDS.3148 or Achromobacter_insuavis_AXX_A__.RAST.CDS.4967 or Achromobacter_insuavis_AXX_A__.RAST.CDS.1410 or Achromobacter_insuavis_AXX_A__.RAST.CDS.348 or Achromobacter_insuavis_AXX_A__.RAST.CDS.1579

269. 5-methyl-hexanoyl-ACP:malonyl-[acyl-carrier-protein] C-acyltransferase (decarboxylating) (rxn05388_c0), EC 2.3.1.0
   Malonyl-acyl-carrierprotein- + 5-methyl-hexanoyl-ACP → CO2 + ACP + 7-methyl-3-oxo-octanoyl-ACP  (cytosol_0)
   Genes: (Achromobacter_insuavis_AXX_A__.RAST.CDS.4655 or Achromobacter_insuavis_AXX_A__.RAST.CDS.3522) and Achromobacter_insuavis_AXX_A__.RAST.CDS.3518

270. 7-methyl-3-oxo-octanoyl-ACP:NADP+ oxidoreductase (rxn05389_c0), EC 1.1.1.0
   NADPH + H+ + 7-methyl-3-oxo-octanoyl-ACP ⇌ NADP + 7-methyl-3-hydroxy-octanoyl-ACP  (cytosol_0)
   Genes: Achromobacter_insuavis_AXX_A__.RAST.CDS.1451 or Achromobacter_insuavis_AXX_A__.RAST.CDS.1611 or Achromobacter_insuavis_AXX_A__.RAST.CDS.1598 or Achromobacter_insuavis_AXX_A__.RAST.CDS.2231 or Achromobacter_insuavis_AXX_A__.RAST.CDS.3388 or Achromobacter_insuavis_AXX_A__.RAST.CDS.984 or Achromobacter_insuavis_AXX_A__.RAST.CDS.4688 or Achromobacter_insuavis_AXX_A__.RAST.CDS.3821 or Achromobacter_insuavis_AXX_A__.RAST.CDS.1618 or Achromobacter_insuavis_AXX_A__.RAST.CDS.1633 or Achromobacter_insuavis_AXX_A__.RAST.CDS.4400 or Achromobacter_insuavis_AXX_A__.RAST.CDS.900 or Achromobacter_insuavis_AXX_A__.RAST.CDS.5789 or Achromobacter_insuavis_AXX_A__.RAST.CDS.5805 or Achromobacter_insuavis_AXX_A__.RAST.CDS.3520 or Achromobacter_insuavis_AXX_A__.RAST.CDS.6125 or Achromobacter_insuavis_AXX_A__.RAST.CDS.4360 or Achromobacter_insuavis_AXX_A__.RAST.CDS.4347 or Achromobacter_insuavis_AXX_A__.RAST.CDS.2987 or Achromobacter_insuavis_AXX_A__.RAST.CDS.4967 or Achromobacter_insuavis_AXX_A__.RAST.CDS.348 or Achromobacter_insuavis_AXX_A__.RAST.CDS.1410 or Achromobacter_insuavis_AXX_A__.RAST.CDS.1579 or Achromobacter_insuavis_AXX_A__.RAST.CDS.3148 or Achromobacter_insuavis_AXX_A__.RAST.CDS.176 or Achromobacter_insuavis_AXX_A__.RAST.CDS.1571 or Achromobacter_insuavis_AXX_A__.RAST.CDS.1617

271. 7-methyl-3-hydroxy-octanoyl-ACP hydro-lyase (rxn05390_c0), EC 4.2.1.0
   7-methyl-3-hydroxy-octanoyl-ACP → H2O + 7-methyl-trans-oct-2-enoyl-ACP  (cytosol_0)
   Genes: unknown gene

272. 7-methyl-trans-oct-2-enoyl-ACP:NAD+ oxidoreductase (A-specific) (rxn05440_c0), EC 1.3.1.0
   NADH + H+ + 7-methyl-trans-oct-2-enoyl-ACP → NAD + 7-methyl-octanoyl-ACP  (cytosol_0)
   Genes: Achromobacter_insuavis_AXX_A__.RAST.CDS.811 or Achromobacter_insuavis_AXX_A__.RAST.CDS.2882

273. 7-methyl-trans-oct-2-enoyl-ACP:NADP+ oxidoreductase (A-specific) (rxn05391_c0), EC 1.3.1.0
   NADPH + H+ + 7-methyl-trans-oct-2-enoyl-ACP → NADP + 7-methyl-octanoyl-ACP  (cytosol_0)
   Genes: Achromobacter_insuavis_AXX_A__.RAST.CDS.3025

274. 4-methyl-hexanoyl-ACP:malonyl-[acyl-carrier-protein] C-acyltransferase (decarboxylating) (rxn05363_c0), EC 2.3.1.0
   Malonyl-acyl-carrierprotein- + 4-methyl-hexanoyl-ACP → CO2 + ACP + 6-methyl-3-oxo-octanoyl-ACP  (cytosol_0)
   Genes: Achromobacter_insuavis_AXX_A__.RAST.CDS.3518 and (Achromobacter_insuavis_AXX_A__.RAST.CDS.4655 or Achromobacter_insuavis_AXX_A__.RAST.CDS.3522)

275. 6-methyl-3-oxo-octanoyl-ACP:NADP+ oxidoreductase (rxn05364_c0), EC 1.1.1.0
   NADPH + H+ + 6-methyl-3-oxo-octanoyl-ACP ⇌ NADP + 6-methyl-3-hydroxy-octanoyl-ACP  (cytosol_0)
   Genes: Achromobacter_insuavis_AXX_A__.RAST.CDS.1617 or Achromobacter_insuavis_AXX_A__.RAST.CDS.176 or Achromobacter_insuavis_AXX_A__.RAST.CDS.1571 or Achromobacter_insuavis_AXX_A__.RAST.CDS.3148 or Achromobacter_insuavis_AXX_A__.RAST.CDS.4967 or Achromobacter_insuavis_AXX_A__.RAST.CDS.1579 or Achromobacter_insuavis_AXX_A__.RAST.CDS.348 or Achromobacter_insuavis_AXX_A__.RAST.CDS.1410 or Achromobacter_insuavis_AXX_A__.RAST.CDS.5805 or Achromobacter_insuavis_AXX_A__.RAST.CDS.5789 or Achromobacter_insuavis_AXX_A__.RAST.CDS.6125 or Achromobacter_insuavis_AXX_A__.RAST.CDS.4347 or Achromobacter_insuavis_AXX_A__.RAST.CDS.4360 or Achromobacter_insuavis_AXX_A__.RAST.CDS.3520 or Achromobacter_insuavis_AXX_A__.RAST.CDS.2987 or Achromobacter_insuavis_AXX_A__.RAST.CDS.4400 or Achromobacter_insuavis_AXX_A__.RAST.CDS.900 or Achromobacter_insuavis_AXX_A__.RAST.CDS.4688 or Achromobacter_insuavis_AXX_A__.RAST.CDS.1633 or Achromobacter_insuavis_AXX_A__.RAST.CDS.3821 or Achromobacter_insuavis_AXX_A__.RAST.CDS.1618 or Achromobacter_insuavis_AXX_A__.RAST.CDS.984 or Achromobacter_insuavis_AXX_A__.RAST.CDS.2231 or Achromobacter_insuavis_AXX_A__.RAST.CDS.1611 or Achromobacter_insuavis_AXX_A__.RAST.CDS.1451 or Achromobacter_insuavis_AXX_A__.RAST.CDS.1598 or Achromobacter_insuavis_AXX_A__.RAST.CDS.3388

276. 6-methyl-3-hydroxy-octanoyl-ACP hydro-lyase (rxn05365_c0), EC 4.2.1.0
   6-methyl-3-hydroxy-octanoyl-ACP → H2O + 6-methyl-trans-oct-2-enoyl-ACP  (cytosol_0)
   Genes: unknown gene

277. 6-methyl-trans-oct-2-enoyl-ACP:NAD+ oxidoreductase (A-specific) (rxn05434_c0), EC 1.3.1.0
   NADH + H+ + 6-methyl-trans-oct-2-enoyl-ACP → NAD + 6-methyl-octanoyl-ACP  (cytosol_0)
   Genes: Achromobacter_insuavis_AXX_A__.RAST.CDS.2882 or Achromobacter_insuavis_AXX_A__.RAST.CDS.811

278. 6-methyl-trans-oct-2-enoyl-ACP:NADP+ oxidoreductase (A-specific) (rxn05366_c0), EC 1.3.1.0
   NADPH + H+ + 6-methyl-trans-oct-2-enoyl-ACP → NADP + 6-methyl-octanoyl-ACP  (cytosol_0)
   Genes: Achromobacter_insuavis_AXX_A__.RAST.CDS.3025

279. 3-Oxooctodecanoyl-ACP:malonyl-[acyl-carrier-protein] C-acyltransferase (decarboxylating) (rxn05460_c0), EC 2.3.1.0
   hexadecanoyl-acp + Malonyl-acyl-carrierprotein- → CO2 + ACP + 3-Oxooctodecanoyl-ACP  (cytosol_0)
   Genes: (Achromobacter_insuavis_AXX_A__.RAST.CDS.4655 or Achromobacter_insuavis_AXX_A__.RAST.CDS.3522) and Achromobacter_insuavis_AXX_A__.RAST.CDS.3518

280. 3-Hydroxyoctodecanoyl-ACP:NADP+ oxidoreductase (rxn05461_c0), EC 1.1.1.0
   NADPH + H+ + 3-Oxooctodecanoyl-ACP ⇌ NADP + 3-Hydroxyoctodecanoyl-ACP  (cytosol_0)
   Genes: Achromobacter_insuavis_AXX_A__.RAST.CDS.1617 or Achromobacter_insuavis_AXX_A__.RAST.CDS.1571 or Achromobacter_insuavis_AXX_A__.RAST.CDS.176 or Achromobacter_insuavis_AXX_A__.RAST.CDS.3148 or Achromobacter_insuavis_AXX_A__.RAST.CDS.4967 or Achromobacter_insuavis_AXX_A__.RAST.CDS.1410 or Achromobacter_insuavis_AXX_A__.RAST.CDS.348 or Achromobacter_insuavis_AXX_A__.RAST.CDS.1579 or Achromobacter_insuavis_AXX_A__.RAST.CDS.6125 or Achromobacter_insuavis_AXX_A__.RAST.CDS.4360 or Achromobacter_insuavis_AXX_A__.RAST.CDS.4347 or Achromobacter_insuavis_AXX_A__.RAST.CDS.2987 or Achromobacter_insuavis_AXX_A__.RAST.CDS.3520 or Achromobacter_insuavis_AXX_A__.RAST.CDS.5805 or Achromobacter_insuavis_AXX_A__.RAST.CDS.5789 or Achromobacter_insuavis_AXX_A__.RAST.CDS.900 or Achromobacter_insuavis_AXX_A__.RAST.CDS.4400 or Achromobacter_insuavis_AXX_A__.RAST.CDS.1633 or Achromobacter_insuavis_AXX_A__.RAST.CDS.3821 or Achromobacter_insuavis_AXX_A__.RAST.CDS.1618 or Achromobacter_insuavis_AXX_A__.RAST.CDS.4688 or Achromobacter_insuavis_AXX_A__.RAST.CDS.984 or Achromobacter_insuavis_AXX_A__.RAST.CDS.3388 or Achromobacter_insuavis_AXX_A__.RAST.CDS.2231 or Achromobacter_insuavis_AXX_A__.RAST.CDS.1611 or Achromobacter_insuavis_AXX_A__.RAST.CDS.1451 or Achromobacter_insuavis_AXX_A__.RAST.CDS.1598

281. 8-methyl-nonanoyl-ACP:malonyl-[acyl-carrier-protein] C-acyltransferase (decarboxylating) (rxn05421_c0), EC 2.3.1.0
   Malonyl-acyl-carrierprotein- + 8-methyl-nonanoyl-ACP → CO2 + ACP + 10-methyl-3-oxo-undecanoyl-ACP  (cytosol_0)
   Genes: Achromobacter_insuavis_AXX_A__.RAST.CDS.3518 and (Achromobacter_insuavis_AXX_A__.RAST.CDS.4655 or Achromobacter_insuavis_AXX_A__.RAST.CDS.3522)

282. 10-methyl-3-oxo-undecanoyl-ACP:NADP+ oxidoreductase (rxn05422_c0), EC 1.1.1.0
   NADPH + H+ + 10-methyl-3-oxo-undecanoyl-ACP ⇌ NADP + 10-methyl-3-hydroxy-undecanoyl-ACP  (cytosol_0)
   Genes: Achromobacter_insuavis_AXX_A__.RAST.CDS.4400 or Achromobacter_insuavis_AXX_A__.RAST.CDS.900 or Achromobacter_insuavis_AXX_A__.RAST.CDS.4688 or Achromobacter_insuavis_AXX_A__.RAST.CDS.1633 or Achromobacter_insuavis_AXX_A__.RAST.CDS.1618 or Achromobacter_insuavis_AXX_A__.RAST.CDS.3821 or Achromobacter_insuavis_AXX_A__.RAST.CDS.984 or Achromobacter_insuavis_AXX_A__.RAST.CDS.2231 or Achromobacter_insuavis_AXX_A__.RAST.CDS.1611 or Achromobacter_insuavis_AXX_A__.RAST.CDS.1598 or Achromobacter_insuavis_AXX_A__.RAST.CDS.1451 or Achromobacter_insuavis_AXX_A__.RAST.CDS.3388 or Achromobacter_insuavis_AXX_A__.RAST.CDS.1617 or Achromobacter_insuavis_AXX_A__.RAST.CDS.176 or Achromobacter_insuavis_AXX_A__.RAST.CDS.1571 or Achromobacter_insuavis_AXX_A__.RAST.CDS.3148 or Achromobacter_insuavis_AXX_A__.RAST.CDS.1410 or Achromobacter_insuavis_AXX_A__.RAST.CDS.4967 or Achromobacter_insuavis_AXX_A__.RAST.CDS.1579 or Achromobacter_insuavis_AXX_A__.RAST.CDS.348 or Achromobacter_insuavis_AXX_A__.RAST.CDS.5805 or Achromobacter_insuavis_AXX_A__.RAST.CDS.5789 or Achromobacter_insuavis_AXX_A__.RAST.CDS.4360 or Achromobacter_insuavis_AXX_A__.RAST.CDS.6125 or Achromobacter_insuavis_AXX_A__.RAST.CDS.3520 or Achromobacter_insuavis_AXX_A__.RAST.CDS.4347 or Achromobacter_insuavis_AXX_A__.RAST.CDS.2987

283. 10-methyl-undecanoyl-ACP:malonyl-[acyl-carrier-protein] C-acyltransferase (decarboxylating) (rxn05425_c0), EC 2.3.1.0
   Malonyl-acyl-carrierprotein- + 10-methyl-undecanoyl-ACP → CO2 + ACP + 12-methyl-3-oxo-tridecanoyl-ACP  (cytosol_0)
   Genes: (Achromobacter_insuavis_AXX_A__.RAST.CDS.3522 or Achromobacter_insuavis_AXX_A__.RAST.CDS.4655) and Achromobacter_insuavis_AXX_A__.RAST.CDS.3518

284. 12-methyl-3-oxo-tridecanoyl-ACP:NADP+ oxidoreductase (rxn05426_c0), EC 1.1.1.0
   NADPH + H+ + 12-methyl-3-oxo-tridecanoyl-ACP ⇌ NADP + 12-methyl-3-hydroxy-tridecanoyl-ACP  (cytosol_0)
   Genes: Achromobacter_insuavis_AXX_A__.RAST.CDS.3148 or Achromobacter_insuavis_AXX_A__.RAST.CDS.348 or Achromobacter_insuavis_AXX_A__.RAST.CDS.4967 or Achromobacter_insuavis_AXX_A__.RAST.CDS.1410 or Achromobacter_insuavis_AXX_A__.RAST.CDS.1579 or Achromobacter_insuavis_AXX_A__.RAST.CDS.5805 or Achromobacter_insuavis_AXX_A__.RAST.CDS.5789 or Achromobacter_insuavis_AXX_A__.RAST.CDS.4360 or Achromobacter_insuavis_AXX_A__.RAST.CDS.6125 or Achromobacter_insuavis_AXX_A__.RAST.CDS.2987 or Achromobacter_insuavis_AXX_A__.RAST.CDS.4347 or Achromobacter_insuavis_AXX_A__.RAST.CDS.3520 or Achromobacter_insuavis_AXX_A__.RAST.CDS.1617 or Achromobacter_insuavis_AXX_A__.RAST.CDS.176 or Achromobacter_insuavis_AXX_A__.RAST.CDS.1571 or Achromobacter_insuavis_AXX_A__.RAST.CDS.984 or Achromobacter_insuavis_AXX_A__.RAST.CDS.2231 or Achromobacter_insuavis_AXX_A__.RAST.CDS.1611 or Achromobacter_insuavis_AXX_A__.RAST.CDS.1598 or Achromobacter_insuavis_AXX_A__.RAST.CDS.1451 or Achromobacter_insuavis_AXX_A__.RAST.CDS.3388 or Achromobacter_insuavis_AXX_A__.RAST.CDS.4400 or Achromobacter_insuavis_AXX_A__.RAST.CDS.900 or Achromobacter_insuavis_AXX_A__.RAST.CDS.4688 or Achromobacter_insuavis_AXX_A__.RAST.CDS.1633 or Achromobacter_insuavis_AXX_A__.RAST.CDS.1618 or Achromobacter_insuavis_AXX_A__.RAST.CDS.3821

285. 5-methyl-3-oxo-hexanoyl-ACP:NADP+ oxidoreductase (rxn05385_c0), EC 1.1.1.0
   NADPH + H+ + 5-methyl-3-oxo-hexanoyl-ACP ⇌ NADP + 5-methyl-3-hydroxy-hexanoyl-ACP  (cytosol_0)
   Genes: Achromobacter_insuavis_AXX_A__.RAST.CDS.176 or Achromobacter_insuavis_AXX_A__.RAST.CDS.1571 or Achromobacter_insuavis_AXX_A__.RAST.CDS.1617 or Achromobacter_insuavis_AXX_A__.RAST.CDS.5789 or Achromobacter_insuavis_AXX_A__.RAST.CDS.5805 or Achromobacter_insuavis_AXX_A__.RAST.CDS.4360 or Achromobacter_insuavis_AXX_A__.RAST.CDS.6125 or Achromobacter_insuavis_AXX_A__.RAST.CDS.2987 or Achromobacter_insuavis_AXX_A__.RAST.CDS.4347 or Achromobacter_insuavis_AXX_A__.RAST.CDS.3520 or Achromobacter_insuavis_AXX_A__.RAST.CDS.1410 or Achromobacter_insuavis_AXX_A__.RAST.CDS.4967 or Achromobacter_insuavis_AXX_A__.RAST.CDS.348 or Achromobacter_insuavis_AXX_A__.RAST.CDS.1579 or Achromobacter_insuavis_AXX_A__.RAST.CDS.3148 or Achromobacter_insuavis_AXX_A__.RAST.CDS.4688 or Achromobacter_insuavis_AXX_A__.RAST.CDS.3821 or Achromobacter_insuavis_AXX_A__.RAST.CDS.1618 or Achromobacter_insuavis_AXX_A__.RAST.CDS.1633 or Achromobacter_insuavis_AXX_A__.RAST.CDS.4400 or Achromobacter_insuavis_AXX_A__.RAST.CDS.900 or Achromobacter_insuavis_AXX_A__.RAST.CDS.1598 or Achromobacter_insuavis_AXX_A__.RAST.CDS.1611 or Achromobacter_insuavis_AXX_A__.RAST.CDS.1451 or Achromobacter_insuavis_AXX_A__.RAST.CDS.2231 or Achromobacter_insuavis_AXX_A__.RAST.CDS.3388 or Achromobacter_insuavis_AXX_A__.RAST.CDS.984

286. 5-methyl-3-hydroxy-hexanoyl-ACP hydro-lyase (rxn05386_c0), EC 4.2.1.0
   5-methyl-3-hydroxy-hexanoyl-ACP → H2O + 5-methyl-trans-hex-2-enoyl-ACP  (cytosol_0)
   Genes: unknown gene

287. 5-methyl-trans-hex-2-enoyl-ACP:NADP+ oxidoreductase (A-specific) (rxn05387_c0), EC 1.3.1.0
   NADPH + H+ + 5-methyl-trans-hex-2-enoyl-ACP → NADP + 5-methyl-hexanoyl-ACP  (cytosol_0)
   Genes: Achromobacter_insuavis_AXX_A__.RAST.CDS.3025

288. 5-methyl-trans-hex-2-enoyl-ACP:NAD+ oxidoreductase (A-specific) (rxn05439_c0), EC 1.3.1.0
   NADH + H+ + 5-methyl-trans-hex-2-enoyl-ACP → NAD + 5-methyl-hexanoyl-ACP  (cytosol_0)
   Genes: Achromobacter_insuavis_AXX_A__.RAST.CDS.2882 or Achromobacter_insuavis_AXX_A__.RAST.CDS.811

289. 4-methyl-3-oxo-pentanoyl-ACP:NADP+ oxidoreductase (rxn05410_c0), EC 1.1.1.0
   NADPH + H+ + 4-methyl-3-oxo-pentanoyl-ACP ⇌ NADP + 4-methyl-3-hydroxy-pentanoyl-ACP  (cytosol_0)
   Genes: Achromobacter_insuavis_AXX_A__.RAST.CDS.1571 or Achromobacter_insuavis_AXX_A__.RAST.CDS.176 or Achromobacter_insuavis_AXX_A__.RAST.CDS.1617 or Achromobacter_insuavis_AXX_A__.RAST.CDS.6125 or Achromobacter_insuavis_AXX_A__.RAST.CDS.4360 or Achromobacter_insuavis_AXX_A__.RAST.CDS.4347 or Achromobacter_insuavis_AXX_A__.RAST.CDS.3520 or Achromobacter_insuavis_AXX_A__.RAST.CDS.2987 or Achromobacter_insuavis_AXX_A__.RAST.CDS.5805 or Achromobacter_insuavis_AXX_A__.RAST.CDS.5789 or Achromobacter_insuavis_AXX_A__.RAST.CDS.3148 or Achromobacter_insuavis_AXX_A__.RAST.CDS.1410 or Achromobacter_insuavis_AXX_A__.RAST.CDS.4967 or Achromobacter_insuavis_AXX_A__.RAST.CDS.348 or Achromobacter_insuavis_AXX_A__.RAST.CDS.1579 or Achromobacter_insuavis_AXX_A__.RAST.CDS.1633 or Achromobacter_insuavis_AXX_A__.RAST.CDS.3821 or Achromobacter_insuavis_AXX_A__.RAST.CDS.1618 or Achromobacter_insuavis_AXX_A__.RAST.CDS.4688 or Achromobacter_insuavis_AXX_A__.RAST.CDS.900 or Achromobacter_insuavis_AXX_A__.RAST.CDS.4400 or Achromobacter_insuavis_AXX_A__.RAST.CDS.3388 or Achromobacter_insuavis_AXX_A__.RAST.CDS.2231 or Achromobacter_insuavis_AXX_A__.RAST.CDS.1451 or Achromobacter_insuavis_AXX_A__.RAST.CDS.1611 or Achromobacter_insuavis_AXX_A__.RAST.CDS.1598 or Achromobacter_insuavis_AXX_A__.RAST.CDS.984

290. 4-methyl-3-oxo-hexanoyl-ACP:NADP+ oxidoreductase (rxn05360_c0), EC 1.1.1.0
   NADPH + H+ + 4-methyl-3-oxo-hexanoyl-ACP ⇌ NADP + 4-methyl-3-hydroxy-hexanoyl-ACP  (cytosol_0)
   Genes: Achromobacter_insuavis_AXX_A__.RAST.CDS.1617 or Achromobacter_insuavis_AXX_A__.RAST.CDS.176 or Achromobacter_insuavis_AXX_A__.RAST.CDS.1571 or Achromobacter_insuavis_AXX_A__.RAST.CDS.4967 or Achromobacter_insuavis_AXX_A__.RAST.CDS.1579 or Achromobacter_insuavis_AXX_A__.RAST.CDS.348 or Achromobacter_insuavis_AXX_A__.RAST.CDS.1410 or Achromobacter_insuavis_AXX_A__.RAST.CDS.3148 or Achromobacter_insuavis_AXX_A__.RAST.CDS.5789 or Achromobacter_insuavis_AXX_A__.RAST.CDS.5805 or Achromobacter_insuavis_AXX_A__.RAST.CDS.6125 or Achromobacter_insuavis_AXX_A__.RAST.CDS.4347 or Achromobacter_insuavis_AXX_A__.RAST.CDS.4360 or Achromobacter_insuavis_AXX_A__.RAST.CDS.2987 or Achromobacter_insuavis_AXX_A__.RAST.CDS.3520 or Achromobacter_insuavis_AXX_A__.RAST.CDS.4400 or Achromobacter_insuavis_AXX_A__.RAST.CDS.900 or Achromobacter_insuavis_AXX_A__.RAST.CDS.4688 or Achromobacter_insuavis_AXX_A__.RAST.CDS.1618 or Achromobacter_insuavis_AXX_A__.RAST.CDS.3821 or Achromobacter_insuavis_AXX_A__.RAST.CDS.1633 or Achromobacter_insuavis_AXX_A__.RAST.CDS.984 or Achromobacter_insuavis_AXX_A__.RAST.CDS.1611 or Achromobacter_insuavis_AXX_A__.RAST.CDS.1598 or Achromobacter_insuavis_AXX_A__.RAST.CDS.1451 or Achromobacter_insuavis_AXX_A__.RAST.CDS.2231 or Achromobacter_insuavis_AXX_A__.RAST.CDS.3388

291. 4-methyl-3-hydroxy-hexanoyl-ACP hydro-lyase (rxn05361_c0), EC 4.2.1.0
   4-methyl-3-hydroxy-hexanoyl-ACP → H2O + 4-methyl-trans-hex-2-enoyl-ACP  (cytosol_0)
   Genes: unknown gene

292. 4-methyl-trans-hex-2-enoyl-ACP:NADP+ oxidoreductase (A-specific) (rxn05362_c0), EC 1.3.1.0
   NADPH + H+ + 4-methyl-trans-hex-2-enoyl-ACP → NADP + 4-methyl-hexanoyl-ACP  (cytosol_0)
   Genes: Achromobacter_insuavis_AXX_A__.RAST.CDS.3025

293. 4-methyl-trans-hex-2-enoyl-ACP:NAD+ oxidoreductase (A-specific) (rxn05433_c0), EC 1.3.1.0
   NADH + H+ + 4-methyl-trans-hex-2-enoyl-ACP → NAD + 4-methyl-hexanoyl-ACP  (cytosol_0)
   Genes: Achromobacter_insuavis_AXX_A__.RAST.CDS.811 or Achromobacter_insuavis_AXX_A__.RAST.CDS.2882

294. anteisoheptadecanoyl-lipoteichoic acid synthesis (n=24), linked, N-acetylglucosamine substituted (rxn10311_c0), EC 2.7.8.-
   24 UDP-N-acetylglucosamine + Anteisoheptadecanoyllipoteichoic acid (n=24), linked, unsubstituted ⇌ 24 UDP + Anteisoheptadecanoyllipoteichoic acid (n=24), linked, N-acetyl-D-glucosamine  (cytosol_0)
   Genes: Achromobacter_insuavis_AXX_A__.RAST.CDS.1351

295. carbamate hydro-lyase (rxn05063_c0), EC 4.2.1.104
   H2O + Cyanate → Carbamate  (cytosol_0)
   Genes: Achromobacter_insuavis_AXX_A__.RAST.CDS.32

296. DNA replication (rxn13783_c0)
   → DNA replication  (cytosol_0)
   Genes: unknown genes and Achromobacter_insuavis_AXX_A__.RAST.CDS.2117 and Achromobacter_insuavis_AXX_A__.RAST.CDS.2536 and Achromobacter_insuavis_AXX_A__.RAST.CDS.3733 and Achromobacter_insuavis_AXX_A__.RAST.CDS.3466 and unknown gene and Achromobacter_insuavis_AXX_A__.RAST.CDS.4014 and Achromobacter_insuavis_AXX_A__.RAST.CDS.4016 and Achromobacter_insuavis_AXX_A__.RAST.CDS.1957 and Achromobacter_insuavis_AXX_A__.RAST.CDS.663 and Achromobacter_insuavis_AXX_A__.RAST.CDS.3468 and Achromobacter_insuavis_AXX_A__.RAST.CDS.2685 and Achromobacter_insuavis_AXX_A__.RAST.CDS.4063 and Achromobacter_insuavis_AXX_A__.RAST.CDS.6030 and Achromobacter_insuavis_AXX_A__.RAST.CDS.561 and Achromobacter_insuavis_AXX_A__.RAST.CDS.5427 and unknown gene and Achromobacter_insuavis_AXX_A__.RAST.CDS.2115 and (Achromobacter_insuavis_AXX_A__.RAST.CDS.3961 or Achromobacter_insuavis_AXX_A__.RAST.CDS.4681) and unknown gene and Achromobacter_insuavis_AXX_A__.RAST.CDS.2116 and Achromobacter_insuavis_AXX_A__.RAST.CDS.3661

297. Sulfate adenyltransferase (rxn09240_c0)
   H2O + ATP + GTP + Sulfate ⇌ Phosphate + PPi + GDP + H+ + APS  (cytosol_0)
   Genes: Achromobacter_insuavis_AXX_A__.RAST.CDS.3695 and Achromobacter_insuavis_AXX_A__.RAST.CDS.3696

298. AMP sulfite thioredoxin disulfide oxidoreductaseadenosine 5 phosphosulfate forming (rxn05256_c0), EC 1.8.4.10
   APS + trdrd → AMP + H+ + Sulfite + trdox  (cytosol_0)
   Genes: Achromobacter_insuavis_AXX_A__.RAST.CDS.3694 and Achromobacter_insuavis_AXX_A__.RAST.CDS.3694

299. peptide-methionine:thioredoxin-disulfide S-oxidoreductase (rxn07438_c0), EC 1.8.4.12
   H2O + trdox + Peptide-L-methionine ⇌ trdrd + Peptide-L-methionine (R)-S-oxide  (cytosol_0)
   Genes: Achromobacter_insuavis_AXX_A__.RAST.CDS.5361 or Achromobacter_insuavis_AXX_A__.RAST.CDS.3472

300. O3 acetyl L serine thiosulfate 2 amino 2 carboxyethyltransferase reducing L cysteine forming (rxn05733_c0), EC 2.5.1.47, 2.5.1.49
   H2S2O3 + O-Acetyl-L-serine + trdrd → Acetate + H+ + Sulfite + L-Cysteine + trdox  (cytosol_0)
   Genes: Achromobacter_insuavis_AXX_A__.RAST.CDS.2109

301. hydrogen peroxide reductase (thioredoxin) (rxn09296_c0), EC 1.11.1.-
   H2O2 + trdrd → 2 H2O + trdox  (cytosol_0)
   Genes: Achromobacter_insuavis_AXX_A__.RAST.CDS.5233 or Achromobacter_insuavis_AXX_A__.RAST.CDS.1924 or Achromobacter_insuavis_AXX_A__.RAST.CDS.4780 or Achromobacter_insuavis_AXX_A__.RAST.CDS.4012

302. succinate dehyrdogenase (rxn10126_c0)
   FADH2 + Ubiquinone-8 → FAD + H+ + Ubiquinol-8  (cytosol_0)
   Genes: (Achromobacter_insuavis_AXX_A__.RAST.CDS.3600 and Achromobacter_insuavis_AXX_A__.RAST.CDS.3601) or Achromobacter_insuavis_AXX_A__.RAST.CDS.3598 or Achromobacter_insuavis_AXX_A__.RAST.CDS.3599

303. myristoyl-lipoteichoic acid synthesis (n=24), unlinked, D-alanine substituted (rxn10317_c0)
   24 ATP + 24 D-Alanine + Myristoyllipoteichoic acid (n=24), linked, unsubstituted → 24 PPi + 24 AMP + 50 H+ + Myristoyllipoteichoic acid (n=24), linked, D-alanine substituted  (cytosol_0)
   Genes: Achromobacter_insuavis_AXX_A__.RAST.CDS.2770 or Achromobacter_insuavis_AXX_A__.RAST.CDS.797

304. Tricarballylate oxidase (rxn12500_c0)
   Ubiquinone-8 + tricarballylate ⇌ cis-Aconitate + Ubiquinol-8  (cytosol_0)
   Genes: Achromobacter_insuavis_AXX_A__.RAST.CDS.1419 and Achromobacter_insuavis_AXX_A__.RAST.CDS.1420

305. FMNH2-dependent monooxygenase (sulfoacetate) (rxn08471_c0)
   O2 + FMNH2 + Sulfoacetate → H2O + Glyoxalate + FMN + H+ + Sulfite  (cytosol_0)
   Genes: Achromobacter_insuavis_AXX_A__.RAST.CDS.2466

306. Spermidine acetyltransferase (N8) (rxn09265_c0), EC 2.3.1.57
   Acetyl-CoA + Spermidine → CoA + H+ + N8-Acetylspermidine  (cytosol_0)
   Genes: Achromobacter_insuavis_AXX_A__.RAST.CDS.4408

307. 2C methyl D erythritol 2 4 cyclodiphosphate dehydratase (rxn05293_c0)
   NADH + H+ + 2-C-methyl-D-erythritol2-4-cyclodiphosphate → H2O + NAD + 1-Hydroxy-2-methyl-2-butenyl 4-diphosphate  (cytosol_0)
   Genes: Achromobacter_insuavis_AXX_A__.RAST.CDS.4049

308. 14-methyl-trans-pentadec-2-enoyl-ACP:NADP+ oxidoreductase (A-specific) (rxn05432_c0), EC 1.3.1.0
   NADPH + H+ + 14-methyl-trans-pentadec-2-enoyl-ACP → NADP + 14-methyl-pentadecanoyl-ACP  (cytosol_0)
   Genes: Achromobacter_insuavis_AXX_A__.RAST.CDS.3025

309. 10-methyl-trans-undec-2-enoyl-ACP:NADP+ oxidoreductase (A-specific) (rxn05424_c0), EC 1.3.1.0
   NADPH + H+ + 10-methyl-trans-undec-2-enoyl-ACP → NADP + 10-methyl-undecanoyl-ACP  (cytosol_0)
   Genes: Achromobacter_insuavis_AXX_A__.RAST.CDS.3025

310. NAD kinase (dTTP) (rxn10060_c0), EC 2.7.1.23
   NAD + TTP ⇌ NADP + H+ + dTDP  (cytosol_0)
   Genes: Achromobacter_insuavis_AXX_A__.RAST.CDS.3244

311. palmitoyl-lipoteichoic acid synthesis (n=24), linked, N-acetylglucosamine substituted (rxn10307_c0), EC 2.7.8.-
   24 UDP-N-acetylglucosamine + Palmitoyllipoteichoic acid (n=24), linked, unsubstituted ⇌ 24 UDP + Palmitoyllipoteichoic acid (n=24), linked, N-acetyl-D-glucosamine  (cytosol_0)
   Genes: Achromobacter_insuavis_AXX_A__.RAST.CDS.1351

312. methionyl aminopeptidase (rxn12638_c0)
   H2O + gly-pro-L → Glycine + L-Proline  (cytosol_0)
   Genes: (Achromobacter_insuavis_AXX_A__.RAST.CDS.4565 or Achromobacter_insuavis_AXX_A__.RAST.CDS.5520) or Achromobacter_insuavis_AXX_A__.RAST.CDS.3542 or Achromobacter_insuavis_AXX_A__.RAST.CDS.3840 or Achromobacter_insuavis_AXX_A__.RAST.CDS.3569 or Achromobacter_insuavis_AXX_A__.RAST.CDS.3569

313. FACOAL150(anteiso) (rxn05248_c0), EC 6.2.1.3
   ATP + CoA + fa4 → PPi + AMP + fa4coa  (cytosol_0)
   Genes: Achromobacter_insuavis_AXX_A__.RAST.CDS.678 or Achromobacter_insuavis_AXX_A__.RAST.CDS.4344 or Achromobacter_insuavis_AXX_A__.RAST.CDS.116 or Achromobacter_insuavis_AXX_A__.RAST.CDS.4359 or Achromobacter_insuavis_AXX_A__.RAST.CDS.3152 or Achromobacter_insuavis_AXX_A__.RAST.CDS.526 or Achromobacter_insuavis_AXX_A__.RAST.CDS.5540 or Achromobacter_insuavis_AXX_A__.RAST.CDS.5903 or Achromobacter_insuavis_AXX_A__.RAST.CDS.5237 or Achromobacter_insuavis_AXX_A__.RAST.CDS.2996 or Achromobacter_insuavis_AXX_A__.RAST.CDS.263 or Achromobacter_insuavis_AXX_A__.RAST.CDS.1631 or Achromobacter_insuavis_AXX_A__.RAST.CDS.15 or Achromobacter_insuavis_AXX_A__.RAST.CDS.3069 or Achromobacter_insuavis_AXX_A__.RAST.CDS.1793 or Achromobacter_insuavis_AXX_A__.RAST.CDS.3808 or Achromobacter_insuavis_AXX_A__.RAST.CDS.2228

314. 8-methyl-trans-non-2-enoyl-ACP:NADP+ oxidoreductase (A-specific) (rxn05420_c0), EC 1.3.1.0
   NADPH + H+ + 8-methyl-trans-non-2-enoyl-ACP → NADP + 8-methyl-nonanoyl-ACP  (cytosol_0)
   Genes: Achromobacter_insuavis_AXX_A__.RAST.CDS.3025

315. lactate oxidation (rxn08792_c0), EC 1.1.2.3
   L-Lactate + Ubiquinone-8 → Pyruvate + Ubiquinol-8  (cytosol_0)
   Genes: Achromobacter_insuavis_AXX_A__.RAST.CDS.3105 or Achromobacter_insuavis_AXX_A__.RAST.CDS.4929 or Achromobacter_insuavis_AXX_A__.RAST.CDS.2134 or Achromobacter_insuavis_AXX_A__.RAST.CDS.5754 or Achromobacter_insuavis_AXX_A__.RAST.CDS.5100

316. 6-methyl-trans-hept-2-enoyl-ACP:NADP+ oxidoreductase (A-specific) (rxn05416_c0), EC 1.3.1.0
   NADPH + H+ + 6-methyl-trans-hept-2-enoyl-ACP → NADP + 6-methyl-heptanoyl-ACP  (cytosol_0)
   Genes: Achromobacter_insuavis_AXX_A__.RAST.CDS.3025

317. anteisopentadecanoyl-lipoteichoic acid synthesis (n=24), linked, N-acetylglucosamine substituted (rxn10314_c0), EC 2.7.8.-
   24 UDP-N-acetylglucosamine + Anteisopentadecanoyllipoteichoic acid (n=24), linked, unsubstituted ⇌ 24 UDP + Anteisopentadecanoyllipoteichoic acid (n=24), linked, N-acetyl-D-glucosamine  (cytosol_0)
   Genes: Achromobacter_insuavis_AXX_A__.RAST.CDS.1351

318. NCAIR synthetase and NCAIR mutase (rxn05229_c0)
   ATP + H2CO3 + AIR → ADP + Phosphate + H+ + 5'-Phosphoribosyl-4-carboxy-5-aminoimidazole  (cytosol_0)
   Genes: Achromobacter_insuavis_AXX_A__.RAST.CDS.761 and Achromobacter_insuavis_AXX_A__.RAST.CDS.760

319. FMN-dependent monooxygenase (hexanesulfonate) (rxn10067_c0)
   O2 + FMNH2 + hexanesulfonate → H2O + FMN + H+ + Sulfite + hexanal  (cytosol_0)
   Genes: Achromobacter_insuavis_AXX_A__.RAST.CDS.2466

320. isopentadecanoyl-lipoteichoic acid synthesis (n=24), unlinked, D-alanine substituted (rxn10322_c0)
   24 ATP + 24 D-Alanine + Isopentadecanoyllipoteichoic acid (n=24), linked, unsubstituted → 24 PPi + 24 AMP + 48 H+ + Isopentadecanoyllipoteichoic acid (n=24), linked, D-alanine substituted  (cytosol_0)
   Genes: Achromobacter_insuavis_AXX_A__.RAST.CDS.2770 or Achromobacter_insuavis_AXX_A__.RAST.CDS.797

321. 14-methyl-trans-pentadec-2-enoyl-ACP:NAD+ oxidoreductase (A-specific) (rxn05450_c0), EC 1.3.1.0
   NADH + H+ + 14-methyl-trans-pentadec-2-enoyl-ACP → NAD + 14-methyl-pentadecanoyl-ACP  (cytosol_0)
   Genes: Achromobacter_insuavis_AXX_A__.RAST.CDS.811 or Achromobacter_insuavis_AXX_A__.RAST.CDS.2882

322. 4-amino-5-hydroxymethyl-2-methylpyrimidine synthetase (rxn09997_c0)
   H2O + AIR ⇌ 0.5 O2 + Phosphate + H+ + Glycolaldehyde + Toxopyrimidine  (cytosol_0)
   Genes: Achromobacter_insuavis_AXX_A__.RAST.CDS.1683

323. Undecaprenyl-diphospho-N-acetylmuramoyl-(N-acetylglucosamine)- (rxn03406_c0), EC 6.3.1.2
   ATP + NH3 + Undecaprenyl-diphospho-N-acetylmuramoyl-(N-acetylglucosamine)-L-alanyl-D-glutamyl-L-lysyl-D-alanyl-D-alanine → ADP + Phosphate + H+ + Undecaprenyl-diphospho-N-acetylmuramoyl-(N-acetylglucosamine)-L-alanyl-D-glutaminyl-L-lysyl-D-alanyl-D-alanine  (cytosol_0)
   Genes: Achromobacter_insuavis_AXX_A__.RAST.CDS.4862

324. 10-methyl-trans-undec-2-enoyl-ACP:NAD+ oxidoreductase (A-specific) (rxn05448_c0), EC 1.3.1.0
   NADH + H+ + 10-methyl-trans-undec-2-enoyl-ACP → NAD + 10-methyl-undecanoyl-ACP  (cytosol_0)
   Genes: Achromobacter_insuavis_AXX_A__.RAST.CDS.2882 or Achromobacter_insuavis_AXX_A__.RAST.CDS.811

325. 6-methyl-trans-hept-2-enoyl-ACP:NAD+ oxidoreductase (A-specific) (rxn05446_c0), EC 1.3.1.0
   NADH + H+ + 6-methyl-trans-hept-2-enoyl-ACP → NAD + 6-methyl-heptanoyl-ACP  (cytosol_0)
   Genes: Achromobacter_insuavis_AXX_A__.RAST.CDS.811 or Achromobacter_insuavis_AXX_A__.RAST.CDS.2882

326. guanylate kinase (GMP:dATP) (rxn09562_c0)
   H+ + dATP + GMP ⇌ GDP + dADP  (cytosol_0)
   Genes: Achromobacter_insuavis_AXX_A__.RAST.CDS.4844 or Achromobacter_insuavis_AXX_A__.RAST.CDS.781

327. RNA transcription (rxn13784_c0)
   → RNA transcription  (cytosol_0)
   Genes: Achromobacter_insuavis_AXX_A__.RAST.CDS.2113 and Achromobacter_insuavis_AXX_A__.RAST.CDS.1977 and Achromobacter_insuavis_AXX_A__.RAST.CDS.1826 and Achromobacter_insuavis_AXX_A__.RAST.CDS.4064 and Achromobacter_insuavis_AXX_A__.RAST.CDS.2059 and unknown gene and Achromobacter_insuavis_AXX_A__.RAST.CDS.6282 and Achromobacter_insuavis_AXX_A__.RAST.CDS.2998 and Achromobacter_insuavis_AXX_A__.RAST.CDS.4039 and Achromobacter_insuavis_AXX_A__.RAST.CDS.2058 and unknown genes and Achromobacter_insuavis_AXX_A__.RAST.CDS.3530

328. glycogen synthase (ADPGlc) (rxn08615_c0), EC 2.4.1.21
   ADPglucose + glycogen(n-1) ⇌ ADP + Glycogen  (cytosol_0)
   Genes: Achromobacter_insuavis_AXX_A__.RAST.CDS.103

329. Ferrocytochrome-c:oxygen oxidoreductase (rxn00058_c0), EC 1.7.2.1, 1.9.3.1
   O2 + 4 H+ + 4 Cytochrome c2+ ⇌ 2 H2O + 4 Cytochrome c3+  (cytosol_0)
   Genes: Achromobacter_insuavis_AXX_A__.RAST.CDS.2363 or (Achromobacter_insuavis_AXX_A__.RAST.CDS.6300 or Achromobacter_insuavis_AXX_A__.RAST.CDS.473) or Achromobacter_insuavis_AXX_A__.RAST.CDS.2364 or (Achromobacter_insuavis_AXX_A__.RAST.CDS.474 or Achromobacter_insuavis_AXX_A__.RAST.CDS.6299) or (Achromobacter_insuavis_AXX_A__.RAST.CDS.6298 or Achromobacter_insuavis_AXX_A__.RAST.CDS.475) or (Achromobacter_insuavis_AXX_A__.RAST.CDS.300 or Achromobacter_insuavis_AXX_A__.RAST.CDS.476 or Achromobacter_insuavis_AXX_A__.RAST.CDS.477 or Achromobacter_insuavis_AXX_A__.RAST.CDS.6297) or Achromobacter_insuavis_AXX_A__.RAST.CDS.2367

330. Acetyl-CoA:maltose O-acetyltransferase (rxn01133_c0), EC 2.3.1.79
   Acetyl-CoA + Maltose → CoA + Acetyl-maltose  (cytosol_0)
   Genes: Achromobacter_insuavis_AXX_A__.RAST.CDS.2221

331. isotetradecanoyl-lipoteichoic acid synthesis (n=24), unlinked, D-alanine substituted (rxn10321_c0)
   24 ATP + 24 D-Alanine + Isotetradecanoyllipoteichoic acid (n=24), linked, unsubstituted → 24 PPi + 24 AMP + 48 H+ + Isotetradecanoyllipoteichoic acid (n=24), linked, D-alanine substituted  (cytosol_0)
   Genes: Achromobacter_insuavis_AXX_A__.RAST.CDS.797 or Achromobacter_insuavis_AXX_A__.RAST.CDS.2770